One subsystem of 645127.4 (emmamglass/ProbioticsAndWomensHealth), a genome-scale metabolic model of Corynebacterium kroppenstedtii DSM 44385: 7 reactions and 6 genes.
The model file names no subsystems; reactions are grouped by the subsystem or pathway that their identifiers have in BiGG, VMH, KEGG or MetaCyc, so a group may be only a fragment of its pathway.
Gene identifiers with a prefix, such as sld:T261_0279, appear to be sequence matches in KEGG and can belong to other species.

- 2-Chloroethanal + H2O + NAD ⇌ Chloroacetic acid + NADH + 2 H+ in the cytosol. Chloroacetaldehyde:NAD+ oxidoreductase (EC 1.2.1.-, 1.2.1.3), encoded by sld:T261_0279.
- Ethyne + H2O + ATP + H+ + Reducedferredoxin ⇌ Ethylene + ADP + Phosphate + Oxidizedferredoxin in the cytosol. Reduced Ferredoxin:Acetylene Oxidoreductase (Atp-Hydrolysing) (EC 1.18.6.1), encoded by sta:STHERM_c03530 or dku:Desku_2205.
- cis-1,3-Dichloropropene + H2O ⇌ H+ + Cl- + cis-3-Chloro-2-propene-1-ol in the cytosol. cis-1,3-Dichloropropene chlorohydrolase (EC 3.8.1.5), encoded by dia:Dtpsy_1592.
- Dutch liquid + H2O ⇌ 2-Chloroethanol + H+ + Cl- in the cytosol. 1,2-Dichloroethane halidohydrolase (EC 3.8.1.5), encoded by dia:Dtpsy_1592.
- trans-1,3-Dichloropropene + H2O ⇌ trans-3-Chloro-2-propene-1-ol + H+ + Cl- in the cytosol. trans-1,3-Dichloropropene chlorohydrolase (EC 3.8.1.5), encoded by dia:Dtpsy_1592.
- cis-3-Chloro-2-propene-1-ol + NAD ⇌ NADH + H+ + cis-3-Chloroallyl aldehyde in the cytosol. cis-3-Chloro-2-propene-1-ol:NAD+ oxidoreductase (EC 1.1.1.1), encoded by btro:FJR70_10400 or sca:SCA_2269.
- cis-3-Chloroallyl aldehyde + H2O → cis-3-Chloroacrylic acid + 3 H+ in the cytosol. rxn06890 (EC 1.2.1.3), encoded by sld:T261_0279.

Genes: sld:T261_0279, btro:FJR70_10400, sca:SCA_2269, sta:STHERM_c03530, dku:Desku_2205, dia:Dtpsy_1592

Subsystem: Chloroalkane and chloroalkene degradation